Lactose and Galactose Uptake and Utilization in Thermotoga maritima MSB8
Subsystem of Thermotoga maritima MSB8 SEED model (ModelSEED/ProjectNotebooks), a genome-scale metabolic model of Thermotoga maritima MSB8. It holds 3 reactions and 6 genes.

1. Lactose galactohydrolase (rxn00816), EC 3.2.1.108
   H2O + LACT <-> D-Glucose + Galactose  (cytosol)
   Genes: (peg.1182 and peg.1184) or (peg.306)

2. ATP:D-galactose 1-phosphotransferase (rxn00808), EC 2.7.1.6
   ATP + Galactose <-> ADP + D-Galactose 1-phosphate  (cytosol)
   Genes: peg.1179

3. UTP:alpha-D-hexose-1-phosphate uridylyltransferase (rxn00355), EC 2.7.7.10
   UTP + D-Galactose 1-phosphate <-> PPi + UDP-galactose  (cytosol)
   Genes: (peg.1180) or (peg.888)